One subsystem of BiGGr 562_34086, a genome-scale metabolic model of Escherichia coli (genome 562.34086): 301 reactions and 271 genes (part 1 of 2).
The model file names no subsystems; reactions are grouped by the subsystem or pathway that their identifiers have in BiGG, VMH, KEGG or MetaCyc, so a group may be only a fragment of its pathway.

1. sucrose transport via PEP:Pyr  (periplasm)
   phosphonatoenolpyruvate [cytosol] + sucrose [periplasm] => pyruvate [cytosol] + sucrose 6(F)-phosphate(2-) [cytosol]
   Genes: NAKBLPNE_02708 and NAKBLPNE_02710 and NAKBLPNE_02709 and NAKBLPNE_02696

2. pyruvate reversible transport via proton symport (periplasm)
   hydron [periplasm] + pyruvate [periplasm] <=> hydron [cytosol] + pyruvate [cytosol]

3. 2-oxoglutarate reversible transport via symport (periplasm)
   2-oxoglutarate(2-) [periplasm] + hydron [periplasm] <=> 2-oxoglutarate(2-) [cytosol] + hydron [cytosol]
   Genes: NAKBLPNE_02531

4. L-tryptophan reversible transport via proton symport (periplasm)
   hydron [periplasm] + L-tryptophan zwitterion [periplasm] <=> hydron [cytosol] + L-tryptophan zwitterion [cytosol]
   Genes: NAKBLPNE_01872 or NAKBLPNE_01224 or NAKBLPNE_00279

5. L-tyrosine reversible transport via proton symport (periplasm)
   hydron [periplasm] + L-tyrosine [periplasm] <=> hydron [cytosol] + L-tyrosine [cytosol]
   Genes: NAKBLPNE_04313 or NAKBLPNE_00279

6. Xanthosine transport via proton symport (periplasm)
   hydron [periplasm] + xanthosine [periplasm] <=> hydron [cytosol] + xanthosine [cytosol]
   Genes: NAKBLPNE_02722

7. acetoacetate transport via proton symport  (periplasm)
   acetoacetate [periplasm] + hydron [periplasm] <=> acetoacetate [cytosol] + hydron [cytosol]
   Genes: NAKBLPNE_02914

8. L-arabinose transport via proton symport (periplasm)
   aldehydo-L-arabinose [periplasm] + hydron [periplasm] <=> aldehydo-L-arabinose [cytosol] + hydron [cytosol]
   Genes: NAKBLPNE_02270

9. L-arabinose transport via proton antiport (periplasm)
   aldehydo-L-arabinose [cytosol] + hydron [periplasm] => aldehydo-L-arabinose [periplasm] + hydron [cytosol]
   Genes: NAKBLPNE_03882

10. L-arabinose transport via ABC system (periplasm), EC 3.6.3.17
   aldehydo-L-arabinose [periplasm] + ATP(4-) [cytosol] + water [cytosol] => ADP(3-) [cytosol] + aldehydo-L-arabinose [cytosol] + hydron [cytosol] + hydrogenphosphate [cytosol]
   Genes: NAKBLPNE_04305 and NAKBLPNE_04307 and NAKBLPNE_04306

11. adenine transport via proton symport (reversible) (periplasm)
   adenine [periplasm] + hydron [periplasm] <=> adenine [cytosol] + hydron [cytosol]
   Genes: NAKBLPNE_01358 or NAKBLPNE_01219 or NAKBLPNE_01272

12. allantoin transport in via proton symport (periplasm)
   1-(5-hydroxy-2-oxo-2,3-dihydroimidazol-4-yl)urea [periplasm] + hydron [periplasm] <=> 1-(5-hydroxy-2-oxo-2,3-dihydroimidazol-4-yl)urea [cytosol] + hydron [cytosol]
   Genes: NAKBLPNE_05158

13. L-asparagine reversible transport via proton symport (periplasm)
   L-asparagine [periplasm] + hydron [periplasm] <=> L-asparagine [cytosol] + hydron [cytosol]
   Genes: NAKBLPNE_03776

14. L-fucose transport via proton symport (periplasm)
   alpha-L-fucose [periplasm] + hydron [periplasm] <=> alpha-L-fucose [cytosol] + hydron [cytosol]
   Genes: NAKBLPNE_02312

15. D-galactarte transport via proton symport, reversible (periplasm)
   galactarate(2-) [periplasm] + hydron [periplasm] <=> galactarate(2-) [cytosol] + hydron [cytosol]
   Genes: NAKBLPNE_02324 or NAKBLPNE_01904

16. acetate reversible transport via proton symport (periplasm)
   acetate [periplasm] + hydron [periplasm] <=> acetate [cytosol] + hydron [cytosol]
   Genes: NAKBLPNE_00383

17. 2-dehydro-3-deoxy-D-gluconate transport via proton symport, reversible (periplasm)
   2-dehydro-3-deoxy-D-gluconate [periplasm] + hydron [periplasm] <=> 2-dehydro-3-deoxy-D-gluconate [cytosol] + hydron [cytosol]
   Genes: NAKBLPNE_00978

18. Butyrate transport via proton symport, reversible (periplasm)
   butyrate [periplasm] + hydron [periplasm] <=> butyrate [cytosol] + hydron [cytosol]
   Genes: NAKBLPNE_02914

19. L-carnitine outward transport (H+ antiport)
   (R)-carnitine [periplasm] + hydron [periplasm] <=> (R)-carnitine [cytosol] + hydron [cytosol]
   Genes: NAKBLPNE_00732

20. D-carnitine outward transport (H+ antiport)
   (S)-carnitine [periplasm] + hydron [periplasm] <=> (S)-carnitine [cytosol] + hydron [cytosol]
   Genes: NAKBLPNE_00732

21. L-carnitine/D-carnitine antiporter (periplasm)
   (S)-carnitine [cytosol] + (R)-carnitine [periplasm] => (S)-carnitine [periplasm] + (R)-carnitine [cytosol]
   Genes: NAKBLPNE_00350

22. D-carnitine transport via ABC system (periplasm)
   ATP(4-) [cytosol] + (S)-carnitine [periplasm] + water [cytosol] => ADP(3-) [cytosol] + (S)-carnitine [cytosol] + hydron [cytosol] + hydrogenphosphate [cytosol]
   Genes: NAKBLPNE_02442 and NAKBLPNE_02444 and NAKBLPNE_02443

23. cronobetaine outward transport (H+ antiport)
   (E)-4-(trimethylammonio)but-2-enoate [periplasm] + hydron [periplasm] <=> (E)-4-(trimethylammonio)but-2-enoate [cytosol] + hydron [cytosol]
   Genes: NAKBLPNE_00732

24. phenylacetaldehyde reversible transport via proton symport (periplasm)
   hydron [periplasm] + phenylacetaldehyde [periplasm] <=> hydron [cytosol] + phenylacetaldehyde [cytosol]

25. L-lactate reversible transport via proton symport (periplasm)
   hydron [periplasm] + (S)-lactate [periplasm] <=> hydron [cytosol] + (S)-lactate [cytosol]
   Genes: NAKBLPNE_01407 or NAKBLPNE_02061

26. L-idonate transport via proton symport, reversible (periplasm), EC 3.6.3
   hydron [periplasm] + L-idonate [periplasm] <=> hydron [cytosol] + L-idonate [cytosol]
   Genes: NAKBLPNE_00549

27. Indole transport via proton symport, irreversible (periplasm)
   hydron [cytosol] + 3H-indole [cytosol] => hydron [periplasm] + 3H-indole [periplasm]
   Genes: NAKBLPNE_01763 and NAKBLPNE_01765 and NAKBLPNE_01994

28. succinate transport via proton symport (2 H) (periplasm)
   2 hydron [periplasm] + succinate(2-) [periplasm] => 2 hydron [cytosol] + succinate(2-) [cytosol]
   Genes: NAKBLPNE_01495 or NAKBLPNE_00383

29. L-proline reversible transport via proton symport (periplasm)
   hydron [periplasm] + L-proline [periplasm] <=> hydron [cytosol] + L-proline [cytosol]
   Genes: NAKBLPNE_00732 or NAKBLPNE_00021

30. D-fructuronate transport via proton symport, reversible (periplasm)
   D-fructofuranuronate [periplasm] + hydron [periplasm] <=> D-fructofuranuronate [cytosol] + hydron [cytosol]
   Genes: NAKBLPNE_00479

31. D-glycerate transport via proton symport, reversible (periplasm)
   D-glycerate [periplasm] + hydron [periplasm] <=> D-glycerate [cytosol] + hydron [cytosol]
   Genes: NAKBLPNE_01904 or NAKBLPNE_02324

32. L-glutamate transport via proton symport, reversible (periplasm)
   L-glutamate(1-) [periplasm] + hydron [periplasm] <=> L-glutamate(1-) [cytosol] + hydron [cytosol]
   Genes: NAKBLPNE_00769

33. 4-aminobutyrate/glutamate antiport (periplasm)
   gamma-aminobutyric acid [cytosol] + L-glutamate(1-) [periplasm] <=> gamma-aminobutyric acid [periplasm] + L-glutamate(1-) [cytosol]
   Genes: NAKBLPNE_03815

34. 4-aminobutyrate transport in via proton symport (periplasm)
   gamma-aminobutyric acid [periplasm] + hydron [periplasm] => gamma-aminobutyric acid [cytosol] + hydron [cytosol]
   Genes: NAKBLPNE_02460

35. 3-hydroxycinnamic acid transport via proton symport, reversible (periplasm)
   trans-3-coumarate [periplasm] + hydron [periplasm] <=> trans-3-coumarate [cytosol] + hydron [cytosol]
   Genes: NAKBLPNE_00062

36. L-histidine reversible transport via proton symport (periplasm)
   hydron [periplasm] + L-histidine zwitterion [periplasm] <=> hydron [cytosol] + L-histidine zwitterion [cytosol]
   Genes: NAKBLPNE_00279

37. D-galacturonate transport via proton symport, reversible (periplasm)
   aldehydo-D-galacturonate [periplasm] + hydron [periplasm] <=> aldehydo-D-galacturonate [cytosol] + hydron [cytosol]
   Genes: NAKBLPNE_01938

38. D-gluconate transport via proton symport, reversible (periplasm)
   D-gluconate [periplasm] + hydron [periplasm] <=> D-gluconate [cytosol] + hydron [cytosol]
   Genes: NAKBLPNE_00479 or NAKBLPNE_01603 or NAKBLPNE_01626 or NAKBLPNE_00549

39. D-glucarate transport via proton symport, reversible (periplasm)
   D-glucarate(2-) [periplasm] + hydron [periplasm] <=> D-glucarate(2-) [cytosol] + hydron [cytosol]
   Genes: NAKBLPNE_01904 or NAKBLPNE_02324

40. 3-phenylpropionate transport via proton symport, reversible (periplasm)
   hydron [periplasm] + 3-phenylpropionate [periplasm] <=> hydron [cytosol] + 3-phenylpropionate [cytosol]
   Genes: NAKBLPNE_02585

41. D-glucuronate transport via proton symport, reversible (periplasm)
   D-glucopyranuronate [periplasm] + hydron [periplasm] <=> D-glucopyranuronate [cytosol] + hydron [cytosol]
   Genes: NAKBLPNE_00978 or NAKBLPNE_01938

42. glycolate transport via proton symport, reversible (periplasm)
   glycolate [periplasm] + hydron [periplasm] <=> glycolate [cytosol] + hydron [cytosol]
   Genes: NAKBLPNE_01407 or NAKBLPNE_02061

43. 3-(3-hydroxyphenyl)propionate transport via proton symport, reversible (periplasm)
   3-(3-hydroxyphenyl)propanoate [periplasm] + hydron [periplasm] <=> 3-(3-hydroxyphenyl)propanoate [cytosol] + hydron [cytosol]
   Genes: NAKBLPNE_00062

44. hexanoate transport via proton symport, reversible (periplasm)
   hydron [periplasm] + hexanoate [periplasm] <=> hydron [cytosol] + hexanoate [cytosol]
   Genes: NAKBLPNE_02914

45. D-lactate transport via proton symport (periplasm)
   hydron [periplasm] + (R)-lactate [periplasm] <=> hydron [cytosol] + (R)-lactate [cytosol]
   Genes: NAKBLPNE_01407 or NAKBLPNE_02061

46. L-phenylalanine reversible transport via proton symport (periplasm)
   hydron [periplasm] + L-phenylalanine zwitterion [periplasm] <=> hydron [cytosol] + L-phenylalanine zwitterion [cytosol]
   Genes: NAKBLPNE_05058 or NAKBLPNE_00279

47. 5-Dehydro-D-gluconate transport via proton symport, reversible (periplasm)
   5-dehydro-D-gluconate [periplasm] + hydron [periplasm] <=> 5-dehydro-D-gluconate [cytosol] + hydron [cytosol]
   Genes: NAKBLPNE_00549

48. 5-Methylthio-D-ribose transport via proton symport (periplasm)
   S-methyl-5-thio-D-ribofuranose [cytosol] + hydron [cytosol] => S-methyl-5-thio-D-ribofuranose [periplasm] + hydron [periplasm]

49. thymidine transport in via proton symport (periplasm)
   hydron [periplasm] + thymidine [periplasm] => hydron [cytosol] + thymidine [cytosol]
   Genes: NAKBLPNE_02145 or NAKBLPNE_02737

50. 3-hydroxypropionate transport via proton symport (periplasm)
   3-hydroxypropionate [cytosol] + hydron [cytosol] => 3-hydroxypropionate [periplasm] + hydron [periplasm]

51. uridine transport in via proton symport (periplasm)
   hydron [periplasm] + uridine [periplasm] => hydron [cytosol] + uridine [cytosol]
   Genes: NAKBLPNE_02722

52. p-aminobenzoyl glutamate:H+ symporter
   N-(4-aminobenzoyl)-L-glutamate [periplasm] + hydron [periplasm] <=> N-(4-aminobenzoyl)-L-glutamate [cytosol] + hydron [cytosol]
   Genes: NAKBLPNE_03623

53. L-xylulose transport in via proton symport (periplasm)
   hydron [periplasm] + L-xylulose [periplasm] => hydron [cytosol] + L-xylulose [cytosol]
   Genes: NAKBLPNE_01437 and NAKBLPNE_01436 and NAKBLPNE_01435

54. N-acetylneuraminate proton symport (periplasm)
   N-acetyl-beta-neuraminate [periplasm] + hydron [periplasm] => N-acetyl-beta-neuraminate [cytosol] + hydron [cytosol]
   Genes: NAKBLPNE_01815

55. adenosine transport in via proton symport (periplasm)
   adenosine [periplasm] + hydron [periplasm] => adenosine [cytosol] + hydron [cytosol]
   Genes: NAKBLPNE_02145 or NAKBLPNE_02737

56. L-aspartate transport in via proton symport (periplasm)
   L-aspartate(1-) [periplasm] + hydron [periplasm] => L-aspartate(1-) [cytosol] + hydron [cytosol]
   Genes: NAKBLPNE_00769

57. succinate:aspartate antiporter (periplasm)
   L-aspartate(1-) [periplasm] + succinate(2-) [cytosol] <=> L-aspartate(1-) [cytosol] + succinate(2-) [periplasm]
   Genes: NAKBLPNE_00680 or NAKBLPNE_00719 or NAKBLPNE_05012

58. L-aspartate uptake via facillitated diffusion
   L-aspartate(1-) [periplasm] <=> L-aspartate(1-) [cytosol]
   Genes: NAKBLPNE_03416

59. succinate:fumarate antiporter (periplasm)
   fumarate(2-) [periplasm] + succinate(2-) [cytosol] <=> fumarate(2-) [cytosol] + succinate(2-) [periplasm]
   Genes: NAKBLPNE_00719 or NAKBLPNE_05012 or NAKBLPNE_00680

60. fumarate transport via diffusion in (periplasm)
   fumarate(2-) [periplasm] <=> fumarate(2-) [cytosol]
   Genes: NAKBLPNE_03416

61. Tartrate/succinate antiporter (periplasm)
   succinate(2-) [cytosol] + L-tartrate(2-) [periplasm] <=> succinate(2-) [periplasm] + L-tartrate(2-) [cytosol]
   Genes: NAKBLPNE_01967

62. Succintate transport via proton symport (3 H) (periplasm)
   3 hydron [periplasm] + succinate(2-) [periplasm] => 3 hydron [cytosol] + succinate(2-) [cytosol]
   Genes: NAKBLPNE_00719 or NAKBLPNE_00680

63. Citrate transport via succinate antiport (periplasm)
   citrate(3-) [periplasm] + succinate(2-) [cytosol] => citrate(3-) [cytosol] + succinate(2-) [periplasm]
   Genes: NAKBLPNE_05021

64. citrate transport out via proton antiport (periplasm)
   citrate(3-) [cytosol] + hydron [periplasm] => citrate(3-) [periplasm] + hydron [cytosol]

65. succinate:malate antiporter (periplasm)
   (S)-malate(2-) [periplasm] + succinate(2-) [cytosol] <=> (S)-malate(2-) [cytosol] + succinate(2-) [periplasm]
   Genes: NAKBLPNE_00680 or NAKBLPNE_00719 or NAKBLPNE_05012

66. L-malate transport out via proton antiport (periplasm)
   hydron [periplasm] + (S)-malate(2-) [cytosol] => hydron [cytosol] + (S)-malate(2-) [periplasm]

67. Malate transport via proton symport (2 H) (periplasm)
   2 hydron [periplasm] + (S)-malate(2-) [periplasm] => 2 hydron [cytosol] + (S)-malate(2-) [cytosol]
   Genes: NAKBLPNE_01495

68. Malate transport via proton symport (3 H) (periplasm)
   3 hydron [periplasm] + (S)-malate(2-) [periplasm] => 3 hydron [cytosol] + (S)-malate(2-) [cytosol]
   Genes: NAKBLPNE_00719 or NAKBLPNE_00680

69. succinate:D-tartrate antiporter (periplasm)
   succinate(2-) [cytosol] + D-tartrate(2-) [periplasm] <=> succinate(2-) [periplasm] + D-tartrate(2-) [cytosol]
   Genes: NAKBLPNE_00719

70. succinate transport via diffusion in (periplasm)
   succinate(2-) [periplasm] <=> succinate(2-) [cytosol]
   Genes: NAKBLPNE_03416

71. Aspartate transport via proton symport (2 H) (periplasm)
   L-aspartate(1-) [periplasm] + 2 hydron [periplasm] => L-aspartate(1-) [cytosol] + 2 hydron [cytosol]
   Genes: NAKBLPNE_01495

72. L-asparate transport via proton symport (3 H) (periplasm)
   L-aspartate(1-) [periplasm] + 3 hydron [periplasm] => L-aspartate(1-) [cytosol] + 3 hydron [cytosol]
   Genes: NAKBLPNE_00680 or NAKBLPNE_00719

73. deoxyguanosine transport in via proton symport (periplasm)
   2'-deoxyguanosine [periplasm] + hydron [periplasm] => 2'-deoxyguanosine [cytosol] + hydron [cytosol]
   Genes: NAKBLPNE_02145

74. deoxyinosine transport in via proton symport (periplasm)
   2'-deoxyinosine [periplasm] + hydron [periplasm] => 2'-deoxyinosine [cytosol] + hydron [cytosol]
   Genes: NAKBLPNE_02145

75. deoxyuridine transport in via proton symport (periplasm)
   2'-deoxyuridine [periplasm] + hydron [periplasm] => 2'-deoxyuridine [cytosol] + hydron [cytosol]
   Genes: NAKBLPNE_02737 or NAKBLPNE_02145

76. D-galactose transport in via proton symport (periplasm)
   alpha-D-galactose [periplasm] + hydron [periplasm] => alpha-D-galactose [cytosol] + hydron [cytosol]
   Genes: NAKBLPNE_02174

77. Fumarate transport via proton symport (2 H) (periplasm)
   fumarate(2-) [periplasm] + 2 hydron [periplasm] => fumarate(2-) [cytosol] + 2 hydron [cytosol]
   Genes: NAKBLPNE_01495

78. Fumarate transport via proton symport (3 H) (periplasm)
   fumarate(2-) [periplasm] + 3 hydron [periplasm] => fumarate(2-) [cytosol] + 3 hydron [cytosol]
   Genes: NAKBLPNE_00680 or NAKBLPNE_00719 or NAKBLPNE_05012

79. cytosine transport in via proton symport (periplasm)
   cytosine [periplasm] + hydron [periplasm] => cytosine [cytosol] + hydron [cytosol]
   Genes: NAKBLPNE_00079

80. Cyanate transport via proton symport (periplasm)
   cyanate [periplasm] + hydron [periplasm] => cyanate [cytosol] + hydron [cytosol]
   Genes: NAKBLPNE_00074

81. cytidine transport in via proton symport (periplasm)
   cytidine [periplasm] + hydron [periplasm] => cytidine [cytosol] + hydron [cytosol]
   Genes: NAKBLPNE_02737 or NAKBLPNE_02145

82. deoxyadenosine transport in via proton symport (periplasm)
   2'-deoxyadenosine [periplasm] + hydron [periplasm] => 2'-deoxyadenosine [cytosol] + hydron [cytosol]
   Genes: NAKBLPNE_02737 or NAKBLPNE_02145

83. deoxycytidine transport in via proton symport (periplasm)
   2'-deoxycytidine [periplasm] + hydron [periplasm] => 2'-deoxycytidine [cytosol] + hydron [cytosol]
   Genes: NAKBLPNE_02737 or NAKBLPNE_02145

84. Lysine/Cadaverine antiporter (periplasm)
   cadaverine(2+) [cytosol] + hydron [periplasm] + L-lysinium(1+) [periplasm] => cadaverine(2+) [periplasm] + hydron [cytosol] + L-lysinium(1+) [cytosol]
   Genes: NAKBLPNE_00709

85. L-lysine transport out via proton antiport (cytoplasm to periplasm)
   hydron [periplasm] + L-lysinium(1+) [cytosol] => hydron [cytosol] + L-lysinium(1+) [periplasm]
   Genes: NAKBLPNE_02198 or NAKBLPNE_04752

86. L-lysine transport via ABC system (periplasm), EC 3.6.3.21
   ATP(4-) [cytosol] + water [cytosol] + L-lysinium(1+) [periplasm] => ADP(3-) [cytosol] + hydron [cytosol] + L-lysinium(1+) [cytosol] + hydrogenphosphate [cytosol]
   Genes: NAKBLPNE_02819 and NAKBLPNE_02821 and NAKBLPNE_02817 and NAKBLPNE_02820

87. L-lysine transport in via proton symport (periplasm)
   hydron [periplasm] + L-lysinium(1+) [periplasm] => hydron [cytosol] + L-lysinium(1+) [cytosol]
   Genes: NAKBLPNE_02981

88. enterochelin transport (secretion)
   enterobactin [cytosol] + hydron [periplasm] => enterobactin [periplasm] + hydron [cytosol]
   Genes: NAKBLPNE_05042

89. putrescine transport in via proton symport
   hydron [periplasm] + 1,4-butanediammonium [periplasm] => hydron [cytosol] + 1,4-butanediammonium [cytosol]
   Genes: NAKBLPNE_04954 or NAKBLPNE_03582 or NAKBLPNE_04556

90. putrescine/ornithine antiporter (periplasm)
   L-ornithinium(1+) [cytosol] + 1,4-butanediammonium [periplasm] <=> L-ornithinium(1+) [periplasm] + 1,4-butanediammonium [cytosol]
   Genes: NAKBLPNE_04954

91. ornithine transport via ABC system (periplasm), EC 3.6.3.21
   ATP(4-) [cytosol] + water [cytosol] + L-ornithinium(1+) [periplasm] => ADP(3-) [cytosol] + hydron [cytosol] + L-ornithinium(1+) [cytosol] + hydrogenphosphate [cytosol]
   Genes: NAKBLPNE_02820 and NAKBLPNE_02819 and NAKBLPNE_02821 and NAKBLPNE_02817

92. arginine/ornithine antiporter (periplasm)
   L-argininium(1+) [periplasm] + L-ornithinium(1+) [cytosol] <=> L-argininium(1+) [cytosol] + L-ornithinium(1+) [periplasm]
   Genes: NAKBLPNE_03940

93. Arginine/agmatine antiport (periplasm)
   agmatinium(2+) [cytosol] + L-argininium(1+) [periplasm] <=> agmatinium(2+) [periplasm] + L-argininium(1+) [cytosol]
   Genes: NAKBLPNE_00727

94. L-arginine transport out via proton antiport (cytoplasm to periplasm)
   L-argininium(1+) [cytosol] + hydron [periplasm] => L-argininium(1+) [periplasm] + hydron [cytosol]
   Genes: NAKBLPNE_02198

95. L-arginine transport via ABC system (periplasm), EC 3.6.3.21
   L-argininium(1+) [periplasm] + ATP(4-) [cytosol] + water [cytosol] => ADP(3-) [cytosol] + L-argininium(1+) [cytosol] + hydron [cytosol] + hydrogenphosphate [cytosol]
   Genes: (NAKBLPNE_02819 and NAKBLPNE_02821 and NAKBLPNE_02817 and NAKBLPNE_02820) or (NAKBLPNE_04763 and NAKBLPNE_04767 and NAKBLPNE_04764 and NAKBLPNE_04765 and NAKBLPNE_04766)

96. Lipoate transport via proton symport (periplasm)
   hydron [periplasm] + (R)-lipoic acid [periplasm] => hydron [cytosol] + (R)-lipoic acid [cytosol]

97. shikimate transport in via proton symport (periplasm)
   hydron [periplasm] + shikimate [periplasm] => hydron [cytosol] + shikimate [cytosol]
   Genes: NAKBLPNE_04505

98. melibiose transport in via symport (periplasm)
   hydron [periplasm] + melibiose [periplasm] => hydron [cytosol] + melibiose [cytosol]
   Genes: NAKBLPNE_00722 or NAKBLPNE_00072

99. melibiose transport in via antiport (periplasm)
   hydron [periplasm] + melibiose [cytosol] => hydron [cytosol] + melibiose [periplasm]
   Genes: NAKBLPNE_03882

100. L-rhamnose transport via proton symport (periplasm)
   hydron [periplasm] + L-rhamnopyranose [periplasm] => hydron [cytosol] + L-rhamnopyranose [cytosol]
   Genes: NAKBLPNE_00980

101. inosine transport in via proton symport (periplasm)
   hydron [periplasm] + inosine [periplasm] => hydron [cytosol] + inosine [cytosol]
   Genes: NAKBLPNE_02145 or NAKBLPNE_02722 or NAKBLPNE_02737

102. inosine transport out via proton antiport (perisplasm)
   hydron [periplasm] + inosine [cytosol] => hydron [cytosol] + inosine [periplasm]
   Genes: NAKBLPNE_01276

103. L-Lyxose transport via proton symport (periplasm)
   hydron [periplasm] + L-lyxopyranose [periplasm] => hydron [cytosol] + L-lyxopyranose [cytosol]
   Genes: NAKBLPNE_00980

104. Lactose transport via proton aniport (periplasm)
   hydron [periplasm] + lactose [cytosol] => hydron [cytosol] + lactose [periplasm]
   Genes: NAKBLPNE_03882 or NAKBLPNE_02967

105. Lactose transport via proton symport (periplasm)
   hydron [periplasm] + lactose [periplasm] => hydron [cytosol] + lactose [cytosol]
   Genes: NAKBLPNE_00072

106. D-glucose transport in via proton symport (periplasm)
   D-glucopyranose [periplasm] + hydron [periplasm] => D-glucopyranose [cytosol] + hydron [cytosol]
   Genes: NAKBLPNE_02174

107. xanthine transport in via proton symport (periplasm)
   hydron [periplasm] + 7H-xanthine [periplasm] => hydron [cytosol] + 7H-xanthine [cytosol]
   Genes: NAKBLPNE_02236 or NAKBLPNE_01358 or NAKBLPNE_02231

108. xanthine reversible transport (periplasm)
   7H-xanthine [periplasm] <=> 7H-xanthine [cytosol]

109. guanine transport in via proton symport (periplasm)
   guanine [periplasm] + hydron [periplasm] => guanine [cytosol] + hydron [cytosol]
   Genes: NAKBLPNE_01358

110. Guanine transport via diffusion (periplasm)
   guanine [periplasm] <=> guanine [cytosol]
   Genes: NAKBLPNE_02234 or NAKBLPNE_00781

111. formate transport via proton symport (uptake only, periplasm)
   formate [periplasm] + hydron [periplasm] => formate [cytosol] + hydron [cytosol]
   Genes: NAKBLPNE_03029 or NAKBLPNE_02638

112. formate transport via diffusion (cytoplasm to periplasm)
   formate [cytosol] => formate [periplasm]
   Genes: NAKBLPNE_03029 or NAKBLPNE_02638

113. manganese (Mn+2) transport in via proton symport (periplasm)
   hydron [periplasm] + manganese(2+) [periplasm] => hydron [cytosol] + manganese(2+) [cytosol]
   Genes: NAKBLPNE_02739

114. L-homoserineserine efflux via proton symport
   hydron [periplasm] + L-homoserine [cytosol] => hydron [cytosol] + L-homoserine [periplasm]
   Genes: NAKBLPNE_04816 or NAKBLPNE_01105

115. uracil transport in via proton symport (periplasm)
   hydron [periplasm] + uracil [periplasm] => hydron [cytosol] + uracil [cytosol]
   Genes: NAKBLPNE_02633 or NAKBLPNE_03124

116. uracil export via facillitated diffusion (periplasm)
   uracil [cytosol] => uracil [periplasm]

117. guanosine transport in via proton symport (periplasm)
   guanosine [periplasm] + hydron [periplasm] => guanosine [cytosol] + hydron [cytosol]
   Genes: NAKBLPNE_02145

118. guanosine transport out via proton antiport (periplasm)
   guanosine [cytosol] + hydron [periplasm] => guanosine [periplasm] + hydron [cytosol]
   Genes: NAKBLPNE_01276

119. Glycine betaine transport via proton symport (periplasm)
   glycine betaine [periplasm] + hydron [periplasm] => glycine betaine [cytosol] + hydron [cytosol]
   Genes: NAKBLPNE_04144 or NAKBLPNE_00732

120. Glycine betaine transport via proton antiport (periplasm)
   glycine betaine [cytosol] + hydron [periplasm] => glycine betaine [periplasm] + hydron [cytosol]
   Genes: GAP

121. Glycine betaine transport via ABC system (periplasm)
   ATP(4-) [cytosol] + glycine betaine [periplasm] + water [cytosol] => ADP(3-) [cytosol] + glycine betaine [cytosol] + hydron [cytosol] + hydrogenphosphate [cytosol]
   Genes: (NAKBLPNE_04743 and NAKBLPNE_04741 and NAKBLPNE_04742 and NAKBLPNE_04740) or (NAKBLPNE_02444 and NAKBLPNE_02442 and NAKBLPNE_02443)

122. D-galactonate transport via proton symport (periplasm)
   D-galactonate [periplasm] + hydron [periplasm] => D-galactonate [cytosol] + hydron [cytosol]
   Genes: NAKBLPNE_01243

123. D-serine transport in via proton symport (periplasm)
   hydron [periplasm] + D-serine [periplasm] => hydron [cytosol] + D-serine [cytosol]
   Genes: NAKBLPNE_00604

124. L-threonine efflux transport via proton antiport (periplasm)
   hydron [periplasm] + L-threonine zwitterion [cytosol] => hydron [cytosol] + L-threonine zwitterion [periplasm]
   Genes: NAKBLPNE_04816 or NAKBLPNE_01106

125. L-threonine transport via ABC system (periplasm)
   ATP(4-) [cytosol] + water [cytosol] + L-threonine zwitterion [periplasm] => ADP(3-) [cytosol] + hydron [cytosol] + hydrogenphosphate [cytosol] + L-threonine zwitterion [cytosol]
   Genes: NAKBLPNE_01584 and NAKBLPNE_01585 and NAKBLPNE_01580 and NAKBLPNE_01583 and NAKBLPNE_01586

126. L-threonine  via sodium symport (periplasm)
   sodium(1+) [periplasm] + L-threonine zwitterion [periplasm] => sodium(1+) [cytosol] + L-threonine zwitterion [cytosol]
   Genes: NAKBLPNE_01942

127. L-threonine reversible transport via proton symport (periplasm)
   hydron [periplasm] + L-threonine zwitterion [periplasm] => hydron [cytosol] + L-threonine zwitterion [cytosol]
   Genes: NAKBLPNE_01913

128. Orotate transport via proton symport (2 H) (periplasm)
   2 hydron [periplasm] + orotate [periplasm] => 2 hydron [cytosol] + orotate [cytosol]
   Genes: NAKBLPNE_01495

129. D-Malate transport via proton symport (2 H) (periplasm)
   2 hydron [periplasm] + (R)-malate(2-) [periplasm] => 2 hydron [cytosol] + (R)-malate(2-) [cytosol]
   Genes: NAKBLPNE_01495

130. choline transport via proton symport (periplasm)
   choline [periplasm] + hydron [periplasm] => choline [cytosol] + hydron [cytosol]
   Genes: NAKBLPNE_00104 or NAKBLPNE_04144

131. choline transport via proton antiport (periplasm)
   choline [cytosol] + hydron [periplasm] => choline [periplasm] + hydron [cytosol]
   Genes: GAP

132. choline transport via ABC system (periplasm)
   ATP(4-) [cytosol] + choline [periplasm] + water [cytosol] => ADP(3-) [cytosol] + choline [cytosol] + hydron [cytosol] + hydrogenphosphate [cytosol]
   Genes: NAKBLPNE_04741 and NAKBLPNE_04740 and NAKBLPNE_04743 and NAKBLPNE_04742

133. L-phenylalanine transport out (periplasm)
   L-phenylalanine zwitterion [cytosol] => L-phenylalanine zwitterion [periplasm]
   Genes: NAKBLPNE_03792

134. L-tyrosine transport out (periplasm)
   L-tyrosine [cytosol] => L-tyrosine [periplasm]
   Genes: NAKBLPNE_03792

135. L-tryptophan transport out (periplasm)
   L-tryptophan zwitterion [cytosol] => L-tryptophan zwitterion [periplasm]
   Genes: NAKBLPNE_03792

136. taurine transport via ABC system (periplasm), EC 3.6.3.36
   ATP(4-) [cytosol] + water [cytosol] + taurine [periplasm] => ADP(3-) [cytosol] + hydron [cytosol] + hydrogenphosphate [cytosol] + taurine [cytosol]
   Genes: NAKBLPNE_00054 and NAKBLPNE_00051 and NAKBLPNE_00053

137. NMN transport via NMN glycohydrolase (periplasm), EC 3.2.2.14
   water [cytosol] + NMN(-) [periplasm] => hydron [cytosol] + nicotinamide [cytosol] + D-ribofuranose 5-phosphate(2-) [cytosol]

138. thiamine transport via ABC system (periplasm)
   ATP(4-) [cytosol] + water [cytosol] + thiamine(1+) [periplasm] => ADP(3-) [cytosol] + hydron [cytosol] + hydrogenphosphate [cytosol] + thiamine(1+) [cytosol]
   Genes: NAKBLPNE_00322 and NAKBLPNE_00320 and NAKBLPNE_00321

139. trehalose transport via PEP:Pyr PTS (periplasm), EC 2.7.1.69
   phosphonatoenolpyruvate [cytosol] + alpha,alpha-trehalose [periplasm] => pyruvate [cytosol] + alpha,alpha-trehalose 6-phosphate(2-) [cytosol]
   Genes: NAKBLPNE_02708 and NAKBLPNE_00572 and NAKBLPNE_02709 and NAKBLPNE_02710

140. D-xylose transport via ABC system (periplasm)
   ATP(4-) [cytosol] + water [cytosol] + D-xylopyranose [periplasm] => ADP(3-) [cytosol] + hydron [cytosol] + hydrogenphosphate [cytosol] + D-xylopyranose [cytosol]
   Genes: NAKBLPNE_01446 and NAKBLPNE_01448 and NAKBLPNE_01447

141. Cob(1)alamin transport via ABC system (periplasm), EC 3.6.3.33
   ATP(4-) [cytosol] + cob(I)alamin(1-) [periplasm] + water [cytosol] => ADP(3-) [cytosol] + cob(I)alamin(1-) [cytosol] + hydron [cytosol] + hydrogenphosphate [cytosol]
   Genes: NAKBLPNE_04055 and NAKBLPNE_00227 and NAKBLPNE_04057

142. N-Acetyl-D-glucosamine transport via PEP:Pyr PTS  (periplasm)
   N-acetyl-D-glucosamine [periplasm] + phosphonatoenolpyruvate [cytosol] => N-acetyl-D-glucosamine 6-phosphate(2-) [cytosol] + pyruvate [cytosol]
   Genes: (NAKBLPNE_02709 and NAKBLPNE_02708 and NAKBLPNE_02710 and NAKBLPNE_03213) or (NAKBLPNE_02710 and NAKBLPNE_02709 and NAKBLPNE_04966)

143. N-acetyl-D-mannosamine transport via PTS  (periplasm)
   N-acetyl-D-mannosamine [periplasm] + phosphonatoenolpyruvate [cytosol] => N-acetyl-D-mannopyranosamine 6-phosphate(2-) [cytosol] + pyruvate [cytosol]
   Genes: NAKBLPNE_02710 and NAKBLPNE_04161 and NAKBLPNE_02709 and NAKBLPNE_04160 and NAKBLPNE_04162

144. M-diaminopimelic acid ABC transport (periplasm)
   meso-2,6-diaminopimelic acid dizwitterion [periplasm] + ATP(4-) [cytosol] + water [cytosol] => meso-2,6-diaminopimelic acid dizwitterion [cytosol] + ADP(3-) [cytosol] + hydron [cytosol] + hydrogenphosphate [cytosol]

145. Na+/Acetate symport (periplasm)
   acetate [periplasm] + sodium(1+) [periplasm] => acetate [cytosol] + sodium(1+) [cytosol]
   Genes: NAKBLPNE_00779

146. Dihydroxyacetone transport via facilitated diffusion (periplasm)
   dihydroxyacetone [periplasm] <=> dihydroxyacetone [cytosol]

147. D-allose transport via ABC system (periplasm)
   aldehydo-D-allose [periplasm] + ATP(4-) [cytosol] + water [cytosol] => ADP(3-) [cytosol] + aldehydo-D-allose [cytosol] + hydron [cytosol] + hydrogenphosphate [cytosol]
   Genes: NAKBLPNE_00756 and NAKBLPNE_00755 and NAKBLPNE_00757

148. L-aspartate transport via ABC system (periplasm), EC 3.6.3.21
   L-aspartate(1-) [periplasm] + ATP(4-) [cytosol] + water [cytosol] => ADP(3-) [cytosol] + L-aspartate(1-) [cytosol] + hydron [cytosol] + hydrogenphosphate [cytosol]
   Genes: NAKBLPNE_04987 and NAKBLPNE_04989 and NAKBLPNE_04986 and NAKBLPNE_04988

149. Hypoxanthine transport (periplasm)
   hypoxanthine [periplasm] <=> hypoxanthine [cytosol]
   Genes: NAKBLPNE_00781 or NAKBLPNE_02234

150. Nicotinic acid uptake (periplasm)
   nicotinate [periplasm] => nicotinate [cytosol]

151. Carnitine/butyrobetaine antiporter (periplasm)
   (R)-carnitine [periplasm] + 4-(trimethylammonio)butanoate [cytosol] => (R)-carnitine [cytosol] + 4-(trimethylammonio)butanoate [periplasm]
   Genes: NAKBLPNE_00350

152. D-fructose transport via PEP:Pyr PTS (periplasm)
   beta-D-fructofuranose [periplasm] + phosphonatoenolpyruvate [cytosol] => beta-D-fructofuranose 1-phosphate(2-) [cytosol] + pyruvate [cytosol]
   Genes: NAKBLPNE_02710 and NAKBLPNE_02970 and NAKBLPNE_02968 and NAKBLPNE_02709

153. D-sorbitol transport via PEP:Pyr PTS (periplasm)
   phosphonatoenolpyruvate [cytosol] + D-glucitol [periplasm] => pyruvate [cytosol] + D-glucitol 6-phosphate(2-) [cytosol]
   Genes: NAKBLPNE_02709 and NAKBLPNE_02417 and NAKBLPNE_02418 and NAKBLPNE_02419 and NAKBLPNE_02710

154. butanesulfonate transport via ABC system (periplasm)
   ATP(4-) [cytosol] + butane-1-sulfonate [periplasm] + water [cytosol] => ADP(3-) [cytosol] + butane-1-sulfonate [cytosol] + hydron [cytosol] + hydrogenphosphate [cytosol]
   Genes: (NAKBLPNE_03060 and NAKBLPNE_03059 and NAKBLPNE_03062) or (NAKBLPNE_00053 and NAKBLPNE_00054 and NAKBLPNE_00051)

155. ethanesulfonate transport via ABC system (periplasm)
   ATP(4-) [cytosol] + ethanesulfonate [periplasm] + water [cytosol] => ADP(3-) [cytosol] + ethanesulfonate [cytosol] + hydron [cytosol] + hydrogenphosphate [cytosol]
   Genes: NAKBLPNE_03060 and NAKBLPNE_03059 and NAKBLPNE_03062

156. sulfoacetate transport via ABC system (periplasm)
   ATP(4-) [cytosol] + water [cytosol] + sulfonatoacetate [periplasm] => ADP(3-) [cytosol] + hydron [cytosol] + hydrogenphosphate [cytosol] + sulfonatoacetate [cytosol]
   Genes: NAKBLPNE_03060 and NAKBLPNE_03059 and NAKBLPNE_03062

157. protoheme transport via ABC system (periplasm), EC 3.6.3.41
   ATP(4-) [cytosol] + water [cytosol] + ferroheme b(2-) [cytosol] => ADP(3-) [cytosol] + hydron [cytosol] + ferroheme b(2-) [periplasm] + hydrogenphosphate [cytosol]
   Genes: NAKBLPNE_02940 and NAKBLPNE_02939 and NAKBLPNE_02941 and NAKBLPNE_02938 and NAKBLPNE_02937

158. L-methionine S-oxide transport via ABC system (periplasm)
   ATP(4-) [cytosol] + water [cytosol] + L-methionine (S)-S-oxide [periplasm] => ADP(3-) [cytosol] + hydron [cytosol] + L-methionine (S)-S-oxide [cytosol] + hydrogenphosphate [cytosol]

159. isethionate transport via ABC system (periplasm)
   ATP(4-) [cytosol] + water [cytosol] + isethionate [periplasm] => ADP(3-) [cytosol] + hydron [cytosol] + isethionate [cytosol] + hydrogenphosphate [cytosol]
   Genes: (NAKBLPNE_00054 and NAKBLPNE_00053 and NAKBLPNE_00051) or (NAKBLPNE_03059 and NAKBLPNE_03060 and NAKBLPNE_03062)

Subsystem: Transport, Inner Membrane